One subsystem of Path2Models BMID000000142546, a genome-scale metabolic model of Rhodospirillum rubrum F11: 14 reactions and 11 genes.
The model assigns no subsystems; reactions are grouped by the KEGG pathway of their KEGG reaction, so a group may be only a fragment of its pathway. Arrows are two-way because the pipeline did not curate directions.

reaction | equation | compartment | EC | gene rule | PMID
UDP-N-acetylmuramoyl-L-alanyl-D-glutamyl-meso-2,6-diaminoheptanedioate:D-alanyl-D-alanine ligase(ADP-forming) | H(+) + UDP-N-acetylmuramoyl-L-alanyl-D-glutamyl-6-carboxy-L-lysyl-D-alanyl-D-alanine + ADP + phosphate <=> UDP-N-acetylmuramoyl-L-alanyl-D-gamma-glutamyl-meso-2,6-diaminoheptanedioate(4-) + ATP + D-alanyl-D-alanine | intracellular | 6.3.2.10, 6.3.2.15 | F11_04915 | -
D-alanine:D-alanine ligase (ADP-forming) | H(+) + D-alanyl-D-alanine + ADP + phosphate <=> 2 D-alanine zwitterion + ATP | intracellular | 6.3.2.4 | F11_04880 | -
UDP-N-acetylmuramoyl-L-alanyl-D-glutamyl-L-lysine:alanyl-D-alanine ligase (ADP-forming) | H(+) + ADP + UDP-N-acetyl-alpha-D-muramoyl-L-alanyl-gamma-D-glutamyl-L-lysyl-D-alanyl-D-alanine + phosphate <=> ATP + D-alanyl-D-alanine + UDP-N-acetylmuramoyl-L-alanyl-D-gamma-glutamyl-L-lysine(3-) | intracellular | 6.3.2.10 | F11_04915 | -
UDP-N-acetylmuramoyl-L-alanyl-D-glutamate:(L)-meso-2,6-diaminoheptanedioate gamma-ligase (ADP-forming) | H(+) + UDP-N-acetylmuramoyl-L-alanyl-D-gamma-glutamyl-meso-2,6-diaminoheptanedioate(4-) + ADP + phosphate <=> ATP + meso-2,6-diaminopimelic acid dizwitterion + UDP-N-acetylmuramoyl-L-alanyl-D-glutamate(4-) | intracellular | 6.3.2.13 | F11_04920 | -
UDP-N-acetylmuramoyl-L-alanine:D-glutamate ligase(ADP-forming) | H(+) + ADP + phosphate + UDP-N-acetylmuramoyl-L-alanyl-D-glutamate(4-) <=> UDP-N-acetylmuramoyl-L-alaninate(3-) + ATP + D-glutamate | intracellular | 6.3.2.9 | F11_04905 | -
UDP-N-acetylmuramate:L-alanine ligase (ADP-forming) | H(+) + UDP-N-acetylmuramoyl-L-alaninate(3-) + ADP + phosphate <=> ATP + L-alanine zwitterion + UDP-N-acetyl-alpha-D-muramate | intracellular | 6.3.2.8 | F11_04890 | -
UDP-N-acetylmuramate:NADP+ oxidoreductase | H(+) + NADH(2-) + UDP-N-acetyl-3-O-(1-carboxylatovinyl)-alpha-D-glucosamine <=> UDP-N-acetyl-alpha-D-muramate + NAD(+) | intracellular | 1.1.1.158 | F11_04885 | -
UDP-N-acetylmuramate:NADP+ oxidoreductase | H(+) + UDP-N-acetyl-3-O-(1-carboxylatovinyl)-alpha-D-glucosamine + NADPH <=> NADP(+) + UDP-N-acetyl-alpha-D-muramate | intracellular | 1.1.1.158 | F11_04885 | -
undecaprenyl-diphosphate phosphohydrolase | H2O + Undecaprenyl diphosphate <=> H(+) + ditrans,octacis-undecaprenyl phosphate + phosphate | intracellular | 3.6.1.27 | F11_00090 or F11_09275 | -
UDPMurAc(oyl-L-Ala-D-gamma-Glu-L-Lys-D-Ala-D-Ala):undecaprenyl-phosphate phospho-N-acetylmuramoyl-pentapeptide-transferase | undecaprenyldiphosphonato-N-acetylmuramoyl-L-alanyl-D-gamma-glutamyl-L-lysyl-D-alanyl-D-alanine + UMP(2-) <=> UDP-N-acetyl-alpha-D-muramoyl-L-alanyl-gamma-D-glutamyl-L-lysyl-D-alanyl-D-alanine + ditrans,octacis-undecaprenyl phosphate | intracellular | 2.7.8.13 | F11_04910 | -
UDP-N-acetylmuramoyl-L-alanyl-gamma-D-glutamyl-meso-2,6-diaminopimeloyl-D-alanyl-D-alanine:undecaprenyl-phosphate phospho-N-acetylmuramoyl-pentapeptide-transferase | UDP-N-acetylmuramoyl-L-alanyl-D-glutamyl-6-carboxy-L-lysyl-D-alanyl-D-alanine + ditrans,octacis-undecaprenyl phosphate <=> N-acetylmuramoyl-L-alanyl-D-glutamyl-meso-2,6-diaminopimelyl-D-alanyl-D-alanine-diphosphoundecaprenol + UMP(2-) | intracellular | 2.7.8.13 | F11_04910 | -
UDP-N-acetyl-D-glucosamine:undecaprenyl-diphospho-N-acetylmuramoyl-L-alanyl-gamma-D-glutamyl-meso-2,6-diaminopimeloyl-D-alanyl-D-alanine 4-beta-N-acetylglucosaminlytransferase | H(+) + N-acetylmuramoyl-L-alanyl-D-glutamyl-meso-2,6-diaminopimelyl-D-alanyl-D-alanine-diphosphoundecaprenyl-N-acetylglucosamine + UDP <=> N-acetylmuramoyl-L-alanyl-D-glutamyl-meso-2,6-diaminopimelyl-D-alanyl-D-alanine-diphosphoundecaprenol + UDP-N-acetyl-alpha-D-glucosamine(2-) | intracellular | 2.4.1.227 | F11_04895 | -
Phosphoenolpyruvate:UDP-N-acetyl-D-glucosamine 1-carboxyvinyl-transferase | UDP-N-acetyl-alpha-D-glucosamine(2-) + phosphoenolpyruvate <=> UDP-N-acetyl-3-O-(1-carboxylatovinyl)-alpha-D-glucosamine + phosphate | intracellular | 2.5.1.7 | F11_15025 | -
UDP-N-acetyl-D-glucosamine:N-acetyl-alpha-D-muramyl(oyl-L-Ala-gamma-D-Glu-L-Lys-D-Ala-D-Ala)-diphosphoundecaprenol 4-beta-N-acetylglucosaminlytransferase | H(+) + undecaprenyldiphosphonato-N-acetyl-(N-acetylglucosaminyl)muramoyl-L-alanyl-gamma-D-glutamyl-L-lysyl-D-alanyl-D-alanine + UDP <=> undecaprenyldiphosphonato-N-acetylmuramoyl-L-alanyl-D-gamma-glutamyl-L-lysyl-D-alanyl-D-alanine + UDP-N-acetyl-alpha-D-glucosamine(2-) | intracellular | 2.4.1.227 | F11_04895 | -

Genes: F11_04915, F11_04920, F11_04890, F11_04905, F11_04880, F11_15025, F11_04885, F11_00090, F11_09275, F11_04895, F11_04910

Subsystem: Peptidoglycan biosynthesis